Glyoxylate and dicarboxylate metabolism in Paenibacillus barengoltzii G22
Subsystem of AGORA 1.03 Paenibacillus barengoltzii G22, a genome-scale metabolic model of Paenibacillus barengoltzii G22. It holds 11 reactions and 7 genes.

1. Formate Dehydrogenase (FDH), EC 1.2.1.2
   Formate + NAD+ → CO2 + NADH  (cytosol)
   Genes: g.31355.CDS.3220

2. Phosphoglycolate Phosphatase (PGLYCP), EC 3.1.3.18
   2-phosphonatoglycolate(3-) + H2O → glycolate + phosphate  (cytosol)
   Genes: g.31355.CDS.2074

3. Glycolate oxidase (GLYCTO1), EC 1.1.3.15
   glycolate + O2 → glyoxylate + Hydrogen peroxide  (cytosol)
   Genes: g.31355.CDS.1490 and unknown gene

4. Glyoxylate Oxidase (GLXO1)
   glyoxylate + H2O + NAD+ → 2 H+ + NADH + oxalate(2-)  (cytosol)
   Genes: g.31355.CDS.3040

5. Glycolate dehydrogenase (NAD) (GLYCLTDx), EC 1.1.1.26, 1.1.1.29, 1.1.1.79
   glyoxylate + H+ + NADH → glycolate + NAD+  (cytosol)
   Genes: (g.31355.CDS.2032 and g.31355.CDS.2032) or g.31355.CDS.2032

6. Glycolate oxidase (GLYCTO2)
   glycolate + Ubiquinone-8 → glyoxylate + Ubiquinol-8  (cytosol)
   Genes: g.31355.CDS.1914 and unknown gene and g.31355.CDS.1490

7. Glycolate Dehydrogenase (NADP) (GLYCLTDy), EC 1.1.1.79
   glyoxylate + H+ + NADPH → glycolate + NADP+  (cytosol)
   Genes: g.31355.CDS.2032 and g.31355.CDS.2032

8. Glycolate oxidase (GLYCTO3)
   glycolate + Menaquinone 8 → glyoxylate + Menaquinol 8  (cytosol)
   Genes: g.31355.CDS.1490 and g.31355.CDS.1914 and unknown gene

9. Glycolate oxidase (GLYCTO4)
   2-Demethylmenaquinone 8 + glycolate → 2-Demethylmenaquinol 8 + glyoxylate  (cytosol)
   Genes: unknown gene and g.31355.CDS.1914 and g.31355.CDS.1490

10. tartronate semialdehyde reductase (TRSARr), EC 1.1.1, 1.1.1.60
   2-Hydroxy-3-oxopropanoate + H+ + NADH ⇌ D-glycerate + NAD+  (cytosol)
   Genes: g.31355.CDS.2655 or g.31355.CDS.2655

11. tartronate semialdehyde reductase, NADP (TRSARry)
   2-Hydroxy-3-oxopropanoate + H+ + NADPH → D-glycerate + NADP+  (cytosol)
   Genes: g.31355.CDS.2655 or g.31355.CDS.2655

Genes: g.31355.CDS.3220, g.31355.CDS.3040, g.31355.CDS.2032, g.31355.CDS.1490, g.31355.CDS.1914, g.31355.CDS.2074, g.31355.CDS.2655